# Cardiolipin Biosynthesis CL(i-14:0/i-13:0/a-25:0/i-20:0)[rac] (SMP0386298)

Organism: Homo sapiens
Category: Metabolite Pathway / Metabolic

## Reactions among these elements
1. Dihydroxyacetone phosphate + NADH => Glycerol 3-phosphate + NAD; catalyst: Glycerol-3-phosphate dehydrogenase [NAD(+)], cytoplasmic (GPD1)
2. Isotetradecanoyl-CoA + Glycerol 3-phosphate => Coenzyme A + LysoPA(i-14:0/0:0); catalyst: Glycerol-3-phosphate acyltransferase (GPAM)
3. LysoPA(i-14:0/0:0) + Isotridecanoyl-CoA => PA(i-14:0/i-13:0) + Coenzyme A; catalyst: 1-Acyl-sn-glycerol-3-phosphate acyltransferase epsilon (AGPAT5)
4. Cytidine triphosphate + PA(i-14:0/i-13:0) => Pyrophosphate + CDP-DG(i-14:0/i-13:0); catalyst: Phosphatidate cytidylyltransferase 2 (CDS2)
5. CDP-DG(i-14:0/i-13:0) + Glycerol 3-phosphate => PGP(i-14:0/i-13:0) + Cytidine monophosphate; catalyst: CDP-diacylglycerol--glycerol-3-phosphate 3-phosphatidyltransferase, mitochondrial (PGS1)

## Proteins
Glycerol-3-phosphate dehydrogenase [NAD(+)], cytoplasmic (GPD1, P21695); 1-Acyl-sn-glycerol-3-phosphate acyltransferase epsilon (AGPAT5, Q9NUQ2); Phosphatidate cytidylyltransferase 2 (CDS2, O95674); CDP-diacylglycerol--glycerol-3-phosphate 3-phosphatidyltransferase, mitochondrial (PGS1, Q32NB8); Phosphatidylglycerophosphatase and protein-tyrosine phosphatase 1 (PTPMT1, Q8WUK0); Cardiolipin synthase (CRLS1, Q9UJA2); Glycerol-3-phosphate acyltransferase

## Genes in the diagram
GPAM

## Metabolites
CDP-DG(a-25:0/i-20:0); CDP-DG(i-14:0/i-13:0); Coenzyme A; Cytidine monophosphate; Cytidine triphosphate; Dihydroxyacetone phosphate; Glycerol 3-phosphate; Hydrogen Ion; Isotetradecanoyl-CoA; Isotridecanoyl-CoA; LysoPA(i-14:0/0:0); NAD; NADH; PA(i-14:0/i-13:0); PG(16:0/16:0); PGP(i-14:0/i-13:0); Phosphate; Pyrophosphate; Water

## Summary
Cardiolipin (CL) is an important component of the inner mitochondrial membrane where it constitutes about 20% of the total lipid composition. It is essential for the optimal function of numerous enzymes that are involved in mitochondrial energy metabolism (Wikipedia). Cardiolipin biosynthesis occurs mainly in the mitochondria, but there also exists an alternative synthesis route for CDP-diacylglycerol that takes place in the endoplasmic reticulum. This second route may supplement this pathway. All membrane-localized enzymes are coloured dark green in the image. First, dihydroxyacetone phosphate (or glycerone phosphate) from glycolysis is used by the cytosolic enzyme glycerol-3-phosphate dehydrogenase [NAD(+)] to synthesize sn-glycerol 3-phosphate. Second, the mitochondrial outer membrane enzyme glycerol-3-phosphate acyltransferase esterifies an acyl-group to the sn-1 position of sn-glycerol 3-phosphate to form 1-acyl-sn-glycerol 3-phosphate (lysophosphatidic acid or LPA). Third, the enzyme 1-acyl-sn-glycerol-3-phosphate acyltransferase converts LPA into phosphatidic acid (PA or 1,2-diacyl-sn-glycerol 3-phosphate) by esterifying an acyl-group to the sn-2 position of the glycerol backbone. PA is then transferred to the inner mitochondrial membrane to continue cardiolipin synthesis. Fourth, magnesium-dependent phosphatidate cytidylyltransferase catalyzes the conversion of PA into CDP-diacylglycerol. Fifth, CDP-diacylglycerol--glycerol-3-phosphate 3-phosphatidyltransferase synthesizes phosphatidylglycerophosphate (PGP). Sixth, phosphatidylglycerophosphatase and protein-tyrosine phosphatase dephosphorylates PGP to form phosphatidylglycerol (PG). Last, cardiolipin synthase catalyzes the synthesis of cardiolipin by transferring a phosphatidyl group from a second CDP-diacylglycerol to PG. It requires a divalent metal cation cofactor.

## References
PMID 16678169, PMID 21173190, PMID 22409430, PMID 18238778, PMID 24549054, PMID 7772607, PMID 14702039, PMID 17974005